Path2Models BMID000000141394: Retinol metabolism
Organism: Yersinia pestis CO92
2 reactions and 1 gene.
The model assigns no subsystems; reactions are grouped by the KEGG pathway of their KEGG reaction, so a group may be only a fragment of its pathway. Arrows are two-way because the pipeline did not curate directions.

- H(+) + NADH(2-) + retinal <-> all-trans-retinol + NAD(+) in the intracellular. retinol:NAD+ oxidoreductase (EC 1.1.1.1, 1.1.1.105), encoded by YPO_RS08490.
- H(+) + retinal + NADPH <-> all-trans-retinol + NADP(+) in the intracellular. retinol: NADP+ oxidoreductase (EC 1.1.1.-, 1.1.1.105, 1.1.1.300), encoded by YPO_RS08490.